GCA_003269275.1 (dienerlab/2026_strain_course): PWY-8328
Organism: an organism or community that the file does not name
3 reactions.

reaction | equation | compartment | EC | gene rule | PMID
Acetate:CoA ligase (AMP-forming) | ATP + CoA + Acetate → PPi + H+ + AMP + Acetyl-CoA | cytosol | 6.2.1.1 | - | -
ATP:acetate adenylyltransferase | ATP + Acetate → PPi + Acetyl adenylate | cytosol | 6.2.1.1 | - | -
acetyl adenylate:CoA acetyltransferase | CoA + Acetyl adenylate → H+ + AMP + Acetyl-CoA | cytosol | 6.2.1.1 | - | -